AGORA2 Enterococcus faecalis B2277: Fatty acid oxidation
Organism: Enterococcus faecalis B2277
3 reactions and 5 genes.

1. Acetyl Coenzyme A Carboxylase, EC 6.4.1.2
   Acetyl-CoA + ATP + Bicarbonate -> ADP + H+ + Malonyl-CoA + phosphate  (cytosol)
   Genes: SOE_RS04185
   Rhea 11311; KEGG R00742; MetaNetX MNXR95219

2. Malonyl Coenzyme A-Acp Transacylase, EC 2.3.1.85
   acyl carrier protein + Malonyl-CoA <-> CoA + Malonyl-[acyl-carrier protein]  (cytosol)
   Genes: SOE_RS16730
   MetaNetX MNXR35619

3. Acetyl Coenzyme A Acp Transacylase, EC 2.3.1.38
   acyl carrier protein + Acetyl-CoA <-> Acetyl-ACP + CoA  (cytosol)
   Genes: SOE_RS16745 and (SOE_RS16720 or SOE_RS19565)
   MetaNetX MNXR35617